Pathway: Metabolic pathways - Serratia liquefaciens (part 10 of 10)
KEGG pathway slq01100
Organism: Serratia liquefaciens (Prokaryotes > Bacteria > Enterobacteria > Serratia)
The steps and any description are KEGG's general ones. This genome's genes are matched to them by orthology.
Only part of this genome's gene assignments is listed here.

Further reactions
* beta-D-Fructose 6-phosphate <=> alpha-D-Glucose 6-phosphate. alpha-D-Glucose 6-phosphate <=> beta-D-Fructose 6-phosphate (R02740, EC 5.3.1.9). Catalysed by glucose-6-phosphate isomerase: pgi; glucose-6-phosphate isomerase, archaeal: M495_21495, M495_21500.
* 2-Deoxy-D-ribose 1-phosphate <=> 2-Deoxy-D-ribose 5-phosphate (R02749, EC 5.4.2.7). Catalysed by phosphopentomutase: M495_02665, M495_22640.
* 2-Deoxy-D-ribose 5-phosphate <=> D-Glyceraldehyde 3-phosphate. 2-Deoxy-D-ribose 5-phosphate <=> D-Glyceraldehyde 3-phosphate + Acetaldehyde (R01066, EC 4.1.2.4). Catalysed by deoxyribose-phosphate aldolase: M495_02655, M495_07715.
* 2-Deoxy-D-ribose 5-phosphate <=> Deoxyribose. 2-Deoxy-D-ribose 5-phosphate + ADP <=> Deoxyribose + ATP (R02750, EC 2.7.1.15). Catalysed by ribokinase: M495_09630, M495_24520.
* 3-Oxoacyl-[acyl-carrier protein] <=> (3R)-3-Hydroxyacyl-[acyl-carrier protein]. (3R)-3-Hydroxyacyl-[acyl-carrier protein] + NADP+ <=> 3-Oxoacyl-[acyl-carrier protein] + NADPH + H+ (R02767, EC 1.1.1.100). Catalysed by 3-oxoacyl-[acyl-carrier protein] reductase: M495_00400, M495_00435, M495_02460, fabG, M495_12040, M495_19410, M495_22345.
* (3R)-3-Hydroxyacyl-[acyl-carrier protein] <=> trans-2,3-Dehydroacyl-[acyl-carrier protein]. (3R)-3-Hydroxyacyl-[acyl-carrier protein] <=> trans-2,3-Dehydroacyl-[acyl-carrier protein] + H2O (R10208, EC 4.2.1.59). Catalysed by 3-hydroxyacyl-[acyl-carrier protein] dehydratase / trans-2-decenoyl-[acyl-carrier protein] isomerase: M495_08270; 3-hydroxyacyl-[acyl-carrier-protein] dehydratase: M495_11815, M495_19695.
* UDP-N-acetylmuramoyl-L-alanine <=> UDP-N-acetylmuramoyl-L-alanyl-D-glutamate. ATP + UDP-N-acetylmuramoyl-L-alanine + D-Glutamate <=> ADP + Orthophosphate + UDP-N-acetylmuramoyl-L-alanyl-D-glutamate (R02783, EC 6.3.2.9). Catalysed by UDP-N-acetylmuramoylalanine--D-glutamate ligase: murD (M495_03155).
* UDP-N-acetylmuramoyl-L-alanyl-gamma-D-glutamyl-L-lysine <=> UDPMurNAc(oyl-L-Ala-D-gamma-Glu-L-Lys-D-Ala-D-Ala). ATP + UDP-N-acetylmuramoyl-L-alanyl-gamma-D-glutamyl-L-lysine + D-Alanyl-D-alanine <=> ADP + Orthophosphate + UDPMurNAc(oyl-L-Ala-D-gamma-Glu-L-Lys-D-Ala-D-Ala) (R04573, EC 6.3.2.10). Catalysed by UDP-N-acetylmuramoyl-tripeptide--D-alanyl-D-alanine ligase: murF.
* UDPMurNAc(oyl-L-Ala-D-gamma-Glu-L-Lys-D-Ala-D-Ala) <=> MurAc(oyl-L-Ala-D-gamma-Glu-L-Lys-D-Ala-D-Ala)-diphospho-undecaprenol. UDPMurNAc(oyl-L-Ala-D-gamma-Glu-L-Lys-D-Ala-D-Ala) + di-trans,poly-cis-Undecaprenyl phosphate <=> UMP + MurAc(oyl-L-Ala-D-gamma-Glu-L-Lys-D-Ala-D-Ala)-diphospho-undecaprenol (R05629, EC 2.7.8.13). Catalysed by phospho-N-acetylmuramoyl-pentapeptide-transferase: mraY.
* MurAc(oyl-L-Ala-D-gamma-Glu-L-Lys-D-Ala-D-Ala)-diphospho-undecaprenol <=> Undecaprenyl-diphospho-N-acetylmuramoyl-(N-acetylglucosamine)-L-alanyl-gamma-D-glutamyl-L-lysyl-D-alanyl-D-alanine. MurAc(oyl-L-Ala-D-gamma-Glu-L-Lys-D-Ala-D-Ala)-diphospho-undecaprenol + UDP-N-acetyl-alpha-D-glucosamine <=> Undecaprenyl-diphospho-N-acetylmuramoyl-(N-acetylglucosamine)-L-alanyl-gamma-D-glutamyl-L-lysyl-D-alanyl-D-alanine + UDP (R05662, EC 2.4.1.227). Catalysed by UDP-N-acetylglucosamine--N-acetylmuramyl-(pentapeptide) pyrophosphoryl-undecaprenol N-acetylglucosamine transferase: murG.
* XTP <=> Xanthosine 5'-phosphate. XTP + H2O <=> Xanthosine 5'-phosphate + Diphosphate (R02720, EC 3.6.1.66). Catalysed by XTP/dITP diphosphohydrolase: M495_21015.
* Pantetheine <=> Pantetheine 4'-phosphate. ATP + Pantetheine <=> ADP + Pantetheine 4'-phosphate (R02971, EC 2.7.1.33). Catalysed by type I pantothenate kinase: M495_25220.
* UDP-N-acetylmuramoyl-L-alanine <=> UDP-N-acetylmuramate. ATP + UDP-N-acetylmuramate + L-Alanine <=> ADP + Orthophosphate + UDP-N-acetylmuramoyl-L-alanine (R03193, EC 6.3.2.8). Catalysed by UDP-N-acetylmuramate--alanine ligase: murC (M495_03170).
* O-Acetyl-L-homoserine <=> L-Cystathionine. O-Acetyl-L-homoserine + L-Cysteine <=> L-Cystathionine + Acetate (R03217, EC 2.5.1.48). Catalysed by cystathionine gamma-synthase: M495_24015.
* 3-Hydroxyphenylacetate <=> 3,4-Dihydroxyphenylacetate. 3-Hydroxyphenylacetate + Oxygen + NADH + H+ <=> 3,4-Dihydroxyphenylacetate + NAD+ + H2O (R03299, EC 1.14.14.9). Catalysed by 4-hydroxyphenylacetate 3-monooxygenase: M495_02515; flavin reductase (NADH): hpaC.
* Pseudouridine <=> Pseudouridine 5'-phosphate. ATP + Pseudouridine <=> ADP + Pseudouridine 5'-phosphate (R03315, EC 2.7.1.83). Catalysed by pseudouridine kinase: M495_09570.
* (R)-3-(4-Hydroxyphenyl)lactate <=> 3-(4-Hydroxyphenyl)pyruvate. (R)-3-(4-Hydroxyphenyl)lactate + NAD+ <=> 3-(4-Hydroxyphenyl)pyruvate + NADH + H+ (R03337, EC 1.1.1.237). Catalysed by hydroxycarboxylate dehydrogenase B: M495_09840.
* (R)-3-(4-Hydroxyphenyl)lactate <=> 3-(4-Hydroxyphenyl)pyruvate. (R)-3-(4-Hydroxyphenyl)lactate + NADP+ <=> 3-(4-Hydroxyphenyl)pyruvate + NADPH + H+ (R03339, EC 1.1.1.237). Catalysed by hydroxycarboxylate dehydrogenase B: M495_09840.
* 2-Carboxy-2,5-dihydro-5-oxofuran-2-acetate <=> 2-Oxo-2,3-dihydrofuran-5-acetate. 2-Carboxy-2,5-dihydro-5-oxofuran-2-acetate <=> 2-Oxo-2,3-dihydrofuran-5-acetate + CO2 (R03470, EC 4.1.1.44). Catalysed by 4-carboxymuconolactone decarboxylase: M495_06805.
* 2',3'-Cyclic AMP <=> 3'-AMP. 2',3'-Cyclic AMP + H2O <=> 3'-AMP (R03537, EC 3.1.4.16). Catalysed by 2',3'-cyclic-nucleotide 2'-phosphodiesterase / 3'-nucleotidase: cpdB (M495_01585), M495_23680.
* 3'-AMP <=> Adenosine. 3'-AMP + H2O <=> Adenosine + Orthophosphate (R01562, EC 3.1.3.6). Catalysed by 2',3'-cyclic-nucleotide 2'-phosphodiesterase / 3'-nucleotidase: cpdB, M495_23680; 5'/3'-nucleotidase: surE.
* 2',3'-Cyclic UMP <=> 3'-UMP. 2',3'-Cyclic UMP + H2O <=> 3'-UMP (R03538, EC 3.1.4.16). Catalysed by 2',3'-cyclic-nucleotide 2'-phosphodiesterase / 3'-nucleotidase: cpdB, M495_23680.
* 3'-UMP <=> Uridine. 3'-UMP + H2O <=> Uridine + Orthophosphate (R01877, EC 3.1.3.6). Catalysed by 2',3'-cyclic-nucleotide 2'-phosphodiesterase / 3'-nucleotidase: cpdB, M495_23680; 5'/3'-nucleotidase: surE.
* Cyanate <=> Carbamate. Cyanate + H+ + HCO3- <=> CO2 + Carbamate (R03546, EC 4.2.1.104). Catalysed by cyanate lyase: M495_07230.
* Carbamate <=> Carbamoyl phosphate. ATP + Carbamate <=> ADP + Carbamoyl phosphate (R01395, EC 6.3.5.5). Catalysed by carbamoyl-phosphate synthase large subunit: carB; carbamoyl-phosphate synthase small subunit: M495_02925.
* L-Selenocysteine <=> L-Alanine + Hydrogen selenide. L-Selenocysteine + Reduced acceptor <=> Hydrogen selenide + L-Alanine + Acceptor (R03599, EC 4.4.1.16). Catalysed by cysteine desulfurase / selenocysteine lyase: M495_10830.
* Hydrogen selenide <=> Selenophosphoric acid. ATP + Hydrogen selenide + H2O <=> AMP + Selenophosphoric acid + Orthophosphate (R03595, EC 2.7.9.3). Catalysed by selenide, water dikinase: M495_13640.
* Selenophosphoric acid <=> L-Selenocysteinyl-tRNA(Sec). L-Seryl-tRNA(Sec) + Selenophosphoric acid <=> L-Selenocysteinyl-tRNA(Sec) + Orthophosphate (R08219, EC 2.9.1.1). Catalysed by L-seryl-tRNA(Ser) seleniumtransferase: M495_00285, M495_22050.
* Linoleate <=> Phosphatidylcholine. Phosphatidylcholine + H2O <=> 1-Acyl-sn-glycero-3-phosphocholine + Linoleate (R07064, EC 3.1.1.4). Catalysed by phospholipase A1/A2: M495_00795.
* Glutaminyl-tRNA <=> L-Glutamine. ATP + L-Glutamine + tRNA(Gln) <=> AMP + Diphosphate + Glutaminyl-tRNA (R03652, EC 6.1.1.18). Catalysed by glutaminyl-tRNA synthetase: M495_05530.
* 2-Dehydro-3-deoxy-L-fuconate <=> L-Fuconate. L-Fuconate <=> 2-Dehydro-3-deoxy-L-fuconate + H2O (R03688, EC 4.2.1.68). Catalysed by L-fuconate dehydratase: M495_02545.
* Phylloquinone <=> Phylloquinol. Phylloquinone + NADH + H+ <=> Phylloquinol + NAD+ (R03816, EC 1.6.5.2). Catalysed by NAD(P)H dehydrogenase (quinone): M495_12270; NAD(P)H dehydrogenase (quinone): M495_05245, M495_08400; NAD(P)H dehydrogenase (quinone): M495_16125.
* Glutaminyl-tRNA <=> L-Glutamyl-tRNA(Gln). Glutaminyl-tRNA + L-Glutamate + Orthophosphate + ADP <=> L-Glutamyl-tRNA(Gln) + L-Glutamine + ATP + H2O (R03905, EC 6.3.5.7). Catalysed by aspartyl-tRNA(Asn)/glutamyl-tRNA(Gln) amidotransferase subunit A: M495_20385.
* 2',3'-Cyclic CMP <=> 3'-CMP. 2',3'-Cyclic CMP + H2O <=> 3'-CMP (R03929, EC 3.1.4.16). Catalysed by 2',3'-cyclic-nucleotide 2'-phosphodiesterase / 3'-nucleotidase: cpdB, M495_23680.
* 3'-CMP <=> Cytidine. 3'-CMP + H2O <=> Cytidine + Orthophosphate (R02370, EC 3.1.3.6). Catalysed by 2',3'-cyclic-nucleotide 2'-phosphodiesterase / 3'-nucleotidase: cpdB, M495_23680; 5'/3'-nucleotidase: surE.
* 3-Hydroxyisovaleryl-CoA <=> 3-Methylcrotonyl-CoA. 3-Hydroxyisovaleryl-CoA <=> 3-Methylcrotonyl-CoA + H2O (R04137, EC 4.2.1.17). Catalysed by enoyl-CoA hydratase: M495_15695; 3-hydroxyacyl-CoA dehydrogenase / enoyl-CoA hydratase / 3-hydroxybutyryl-CoA epimerase: fadJ; 3-hydroxyacyl-CoA dehydrogenase / enoyl-CoA hydratase / 3-hydroxybutyryl-CoA epimerase / enoyl-CoA isomerase: fadB.
* 2-Aminoethylphosphonate <=> Phosphonoacetaldehyde. 2-Aminoethylphosphonate + Pyruvate <=> Phosphonoacetaldehyde + L-Alanine (R04152, EC 2.6.1.37). Catalysed by 2-aminoethylphosphonate-pyruvate transaminase: M495_10305.
* Globoside <=> alpha-D-Galactosyl-(1->4)-beta-D-galactosyl-(1->4)-beta-D-glucosyl-(1<->1)-ceramide. alpha-D-Galactosyl-(1->4)-beta-D-galactosyl-(1->4)-beta-D-glucosyl-(1<->1)-ceramide + N-Acetyl-D-galactosamine <=> Globoside + H2O (R04184, EC 3.2.1.52). Catalysed by hexosaminidase: M495_02015, M495_05545.
* alpha-D-Galactosyl-(1->4)-beta-D-galactosyl-(1->4)-beta-D-glucosyl-(1<->1)-ceramide <=> Lactosylceramide. alpha-D-Galactosyl-(1->4)-beta-D-galactosyl-(1->4)-beta-D-glucosyl-(1<->1)-ceramide + H2O <=> D-Galactose + Lactosylceramide (R03618, EC 3.2.1.22). Catalysed by alpha-galactosidase: M495_15820.
* (2S,3S)-3-Hydroxy-2-methylbutanoyl-CoA <=> 2-Methylacetoacetyl-CoA. (2S,3S)-3-Hydroxy-2-methylbutanoyl-CoA + NAD+ <=> 2-Methylacetoacetyl-CoA + NADH + H+ (R04203, EC 1.1.1.35). Catalysed by 3-hydroxyacyl-CoA dehydrogenase / enoyl-CoA hydratase / 3-hydroxybutyryl-CoA epimerase: fadJ; 3-hydroxyacyl-CoA dehydrogenase / enoyl-CoA hydratase / 3-hydroxybutyryl-CoA epimerase / enoyl-CoA isomerase: fadB.
* (2S,3S)-3-Hydroxy-2-methylbutanoyl-CoA <=> 2-Methylbut-2-enoyl-CoA. (2S,3S)-3-Hydroxy-2-methylbutanoyl-CoA <=> 2-Methylbut-2-enoyl-CoA + H2O (R04204, EC 4.2.1.17). Catalysed by enoyl-CoA hydratase: M495_15695; 3-hydroxyacyl-CoA dehydrogenase / enoyl-CoA hydratase / 3-hydroxybutyryl-CoA epimerase: fadJ; 3-hydroxyacyl-CoA dehydrogenase / enoyl-CoA hydratase / 3-hydroxybutyryl-CoA epimerase / enoyl-CoA isomerase: fadB.
* O-1-Alk-1-enyl-2-acyl-sn-glycero-3-phosphoethanolamine <=> 1-Alkenyl-2-acylglycerol. O-1-Alk-1-enyl-2-acyl-sn-glycero-3-phosphoethanolamine + H2O <=> 1-Alkenyl-2-acylglycerol + Ethanolamine phosphate (R07381, EC 3.1.4.3). Catalysed by phospholipase C: M495_21115.
* N-Acetyl-D-galactosaminyl-(N-acetylneuraminyl)-D-galactosyl-D-glucosylceramide <=> GM3. N-Acetyl-D-galactosaminyl-(N-acetylneuraminyl)-D-galactosyl-D-glucosylceramide + H2O <=> GM3 + N-Acetyl-D-galactosamine (R04586, EC 3.2.1.52). Catalysed by hexosaminidase: M495_02015, M495_05545.
* 3-(3-Hydroxyphenyl)propanoic acid <=> 3-(2,3-Dihydroxyphenyl)propanoate. 3-(3-Hydroxyphenyl)propanoic acid + Oxygen + NADH + H+ <=> 3-(2,3-Dihydroxyphenyl)propanoate + H2O + NAD+ (R06786, EC 1.14.13.127). Catalysed by 3-(3-hydroxy-phenyl)propionate hydroxylase: M495_12025.
* Phenylpropanoate <=> cis-3-(Carboxy-ethyl)-3,5-cyclo-hexadiene-1,2-diol. Phenylpropanoate + Oxygen + NADH + H+ <=> cis-3-(Carboxy-ethyl)-3,5-cyclo-hexadiene-1,2-diol + NAD+ (R06782, EC 1.14.12.19). Catalysed by 3-phenylpropionate/trans-cinnamate dioxygenase ferredoxin reductase component: M495_20695.
* Se-Methyl-L-selenocysteine <=> Methaneselenol. Se-Methyl-L-selenocysteine + H2O <=> Pyruvate + Ammonia + Methaneselenol (R09366, EC 4.4.1.1). Catalysed by cystathionine gamma-lyase: M495_07680.
* L-Selenocysteine <=> L-Selenocystathionine. O-Phosphorylhomoserine + L-Selenocysteine <=> L-Selenocystathionine + Orthophosphate (R04944, EC 2.5.1.48). Catalysed by cystathionine gamma-synthase: M495_24015.
* L-Selenocystathionine <=> Selenohomocysteine. L-Selenocystathionine + H2O <=> Selenohomocysteine + Ammonia + Pyruvate (R04941, EC 4.4.1.13). Catalysed by cysteine-S-conjugate beta-lyase: M495_21255; cysteine-S-conjugate beta-lyase: M495_11255, M495_14010, M495_18630.
* Selenohomocysteine <=> L-Selenomethionine. Selenohomocysteine + 5-Methyltetrahydropteroyltri-L-glutamate <=> L-Selenomethionine + Tetrahydropteroyltri-L-glutamate (R09365, EC 2.1.1.13, 2.1.1.14). Catalysed by 5-methyltetrahydrofolate--homocysteine methyltransferase: metH; 5-methyltetrahydropteroyltriglutamate--homocysteine methyltransferase: M495_01070, M495_16105.
* L-Selenomethionine <=> Methaneselenol. L-Selenomethionine + H2O <=> Methaneselenol + Ammonia + 2-Oxobutanoate (R04770, EC 4.4.1.1, 4.4.1.11). Catalysed by cystathionine gamma-lyase: M495_07680; methionine-gamma-lyase: M495_03355.
* L-Selenomethionine <=> Selenomethionyl-tRNA(Met). ATP + L-Selenomethionine + tRNA(Met) <=> AMP + Diphosphate + Selenomethionyl-tRNA(Met) (R04773, EC 6.1.1.10). Catalysed by methionyl-tRNA synthetase: metG (M495_07380).
* L-Selenocysteine <=> L-Selenocystathionine. O-Succinyl-L-homoserine + L-Selenocysteine <=> L-Selenocystathionine + Succinate (R04946, EC 2.5.1.48). Catalysed by cystathionine gamma-synthase: M495_24015.
* GA2 <=> Lactosylceramide. GA2 + H2O <=> Lactosylceramide + N-Acetyl-D-galactosamine (R03492, EC 3.2.1.52). Catalysed by hexosaminidase: M495_02015, M495_05545.
* 2',3'-Cyclic GMP <=> Guanosine 3'-phosphate. 2',3'-Cyclic GMP + H2O <=> Guanosine 3'-phosphate (R05135, EC 3.1.4.16). Catalysed by 2',3'-cyclic-nucleotide 2'-phosphodiesterase / 3'-nucleotidase: cpdB, M495_23680.
* Guanosine 3'-phosphate <=> Guanosine. Guanosine 3'-phosphate + H2O <=> Guanosine + Orthophosphate (R02148, EC 3.1.3.6). Catalysed by 2',3'-cyclic-nucleotide 2'-phosphodiesterase / 3'-nucleotidase: cpdB, M495_23680; 5'/3'-nucleotidase: surE.
* trans-3-Chloroallyl aldehyde <=> trans-3-Chloro-2-propene-1-ol. trans-3-Chloro-2-propene-1-ol + NAD+ <=> trans-3-Chloroallyl aldehyde + NADH + H+ (R05233, EC 1.1.1.1). Catalysed by S-(hydroxymethyl)glutathione dehydrogenase / alcohol dehydrogenase: M495_07305; acetaldehyde dehydrogenase / alcohol dehydrogenase: M495_13550; alcohol dehydrogenase, propanol-preferring: adhP; alcohol dehydrogenase: M495_18820.
* cis-3-Chloroallyl aldehyde <=> cis-3-Chloro-2-propene-1-ol. cis-3-Chloro-2-propene-1-ol + NAD+ <=> cis-3-Chloroallyl aldehyde + NADH + H+ (R05234, EC 1.1.1.1). Catalysed by S-(hydroxymethyl)glutathione dehydrogenase / alcohol dehydrogenase: M495_07305; acetaldehyde dehydrogenase / alcohol dehydrogenase: M495_13550; alcohol dehydrogenase, propanol-preferring: adhP; alcohol dehydrogenase: M495_18820.
* cis-2-Chloro-4-carboxymethylenebut-2-en-1,4-olide <=> 2-Chloromaleylacetate. cis-2-Chloro-4-carboxymethylenebut-2-en-1,4-olide + H2O <=> 2-Chloromaleylacetate (R05511, EC 3.1.1.45). Catalysed by carboxymethylenebutenolidase: M495_01075.
* Reduced riboflavin <=> Riboflavin. Reduced riboflavin + NADP+ <=> Riboflavin + NADPH + H+ (R05707, EC 1.5.1.41). Catalysed by NAD(P)H-flavin reductase: fre.
* D-Sorbitol <=> Sorbitol 6-phosphate. Protein N(pi)-phospho-L-histidine + D-Sorbitol <=> Protein histidine + Sorbitol 6-phosphate (R05820, EC 2.7.1.198). Catalysed by glucitol/sorbitol PTS system EIIA component: M495_18380; glucitol/sorbitol PTS system EIIB component: srlE (M495_18375); glucitol/sorbitol PTS system EIIC component: srlA (M495_18370).
* Sorbitol 6-phosphate <=> D-Fructose 6-phosphate. Sorbitol 6-phosphate + NAD+ <=> D-Fructose 6-phosphate + NADH + H+ (R07133, EC 1.1.1.140). Catalysed by sorbitol-6-phosphate 2-dehydrogenase: M495_18385.
* L-Allothreonine <=> Glycine. L-Allothreonine <=> Glycine + Acetaldehyde (R06171, EC 4.1.2.48). Catalysed by threonine aldolase: M495_07870.
* (R,R)-Tartaric acid <=> 2-Hydroxy-3-oxosuccinate. (R,R)-Tartaric acid + NAD+ <=> 2-Hydroxy-3-oxosuccinate + NADH + H+ (R06180, EC 1.1.1.93). Catalysed by tartrate dehydrogenase/decarboxylase / D-malate dehydrogenase: M495_20610.
* (6Z,9Z,12Z)-Octadecatrienoic acid <=> Linoleate. Linoleate + 2 Reduced ferredoxin + Oxygen + 2 H+ <=> (6Z,9Z,12Z)-Octadecatrienoic acid + 2 Oxidized ferredoxin + 2 H2O (R07063, EC 1.14.19.46). Catalysed by sn-1 linoleoyl-lipid 6-desaturase: M495_14805, M495_14810.
* 1-(1-Alkenyl)-sn-glycero-3-phosphoethanolamine <=> O-1-Alk-1-enyl-2-acyl-sn-glycero-3-phosphoethanolamine. O-1-Alk-1-enyl-2-acyl-sn-glycero-3-phosphoethanolamine + H2O <=> 1-(1-Alkenyl)-sn-glycero-3-phosphoethanolamine + Carboxylate (R07379, EC 3.1.1.4). Catalysed by phospholipase A1/A2: M495_00795.
* (R)-Lipoate <=> Lipoyl-AMP. ATP + (R)-Lipoate <=> Diphosphate + Lipoyl-AMP (R07770, EC 6.3.1.20). Catalysed by lipoate---protein ligase: lplA.
* 4-Fluoromuconolactone <=> 2-Maleylacetate. 4-Fluoromuconolactone + H2O <=> 2-Maleylacetate + Hydrofluoric acid (R08121, EC 3.1.1.45). Catalysed by carboxymethylenebutenolidase: M495_01075.
* N-Acetyl-D-galactosamine <=> N-Acetyl-D-galactosamine 6-phosphate. N-Acetyl-D-galactosamine + Protein N(pi)-phospho-L-histidine <=> N-Acetyl-D-galactosamine 6-phosphate + Protein histidine (R08366, EC 2.7.1.-). Catalysed by N-acetylgalactosamine PTS system EIIA component: M495_20065; N-acetylgalactosamine PTS system EIIB component: M495_20080; N-acetylgalactosamine PTS system EIIC component: M495_20075; N-acetylgalactosamine PTS system EIID component: M495_20070.
* D-Galactosamine <=> D-Galactosamine 6-phosphate. D-Galactosamine + Protein N(pi)-phospho-L-histidine <=> D-Galactosamine 6-phosphate + Protein histidine (R08367, EC 2.7.1.-). Catalysed by N-acetylgalactosamine PTS system EIIA component: M495_20065.
* Ethanol <=> Acetaldehyde. Ethanol + Ubiquinone <=> Acetaldehyde + Ubiquinol (R09479, EC 1.1.5.5). Catalysed by alcohol dehydrogenase (quinone), cytochrome c subunit: M495_10390.
* FADH2 <=> FAD. FADH2 + NAD+ <=> FAD + NADH + H+ (R09748, EC 1.5.1.36). Catalysed by flavin reductase (NADH): hpaC.
* Reduced riboflavin <=> Riboflavin. Reduced riboflavin + NAD+ <=> Riboflavin + NADH + H+ (R09750, EC 1.5.1.36, 1.5.1.41). Catalysed by flavin reductase (NADH): hpaC; NAD(P)H-flavin reductase: fre.
* 1D-chiro-Inositol <=> 1-Keto-D-chiro-inositol. 1D-chiro-Inositol + NAD+ <=> 1-Keto-D-chiro-inositol + NADH + H+ (R09951, EC 1.1.1.369). Catalysed by myo-inositol 2-dehydrogenase / D-chiro-inositol 1-dehydrogenase: M495_11850, M495_12420, M495_23470.
* 1-Keto-D-chiro-inositol <=> 2,4,6/3,5-Pentahydroxycyclohexanone (R09952, EC 5.3.99.11). Catalysed by 2-keto-myo-inositol isomerase: M495_23510.
* Linamarin <=> Acetone cyanohydrin. Linamarin + H2O <=> Acetone cyanohydrin + beta-D-Glucose (R10040, EC 3.2.1.21). Catalysed by beta-glucosidase: M495_06310.
* Biotin sulfoxide <=> Biotin. Biotin sulfoxide + NADPH + H+ <=> Biotin + NADP+ + H2O (R10127, EC 1.-.-.-). Catalysed by biotin/methionine sulfoxide reductase: M495_19995.
* 2-Dehydro-3-deoxy-L-fuconate <=> 2,4-Diketo-3-deoxy-L-fuconate. 2-Dehydro-3-deoxy-L-fuconate + NAD+ <=> 2,4-Diketo-3-deoxy-L-fuconate + NADH + H+ (R10690, EC 1.1.1.434). Catalysed by 2-dehydro-3-deoxy-L-fuconate 4-dehydrogenase: M495_02535.
* Propane-1,2-diol <=> Hydroxyacetone. Propane-1,2-diol + NAD+ <=> Hydroxyacetone + NADH + H+ (R10717, EC 1.1.1.6). Catalysed by glycerol dehydrogenase: gldA.
* L-Allothreonine <=> L-2-Amino-3-oxobutanoic acid. L-Allothreonine + NADP+ <=> L-2-Amino-3-oxobutanoic acid + NADPH + H+ (R10851, EC 1.1.1.381). Catalysed by 3-hydroxy acid dehydrogenase / malonic semialdehyde reductase: M495_11395.
* (S)-2-Aminobutanoate <=> 2-Oxobutanoate. (S)-2-Aminobutanoate + 2-Oxoglutarate <=> 2-Oxobutanoate + L-Glutamate (R10991, EC 2.6.1.42). Catalysed by branched-chain amino acid aminotransferase: M495_23830.
* (S)-2-Aminobutanoate <=> gamma-L-Glutamyl-L-2-aminobutyrate. ATP + L-Glutamate + (S)-2-Aminobutanoate <=> ADP + Orthophosphate + gamma-L-Glutamyl-L-2-aminobutyrate (R10993, EC 6.3.2.2). Catalysed by glutamate---cysteine ligase: M495_03595.
* gamma-L-Glutamyl-L-2-aminobutyrate <=> Ophthalmate. ATP + gamma-L-Glutamyl-L-2-aminobutyrate + Glycine <=> ADP + Orthophosphate + Ophthalmate (R10994, EC 6.3.2.3). Catalysed by glutathione synthase: M495_20975.
* (R)-Lipoate <=> Enzyme N6-(lipoyl)lysine. ATP + (R)-Lipoate + [Lipoyl-carrier protein]-L-lysine <=> Protein N6-(lipoyl)lysine + AMP + Diphosphate (R11143, EC 6.3.1.20). Catalysed by lipoate---protein ligase: lplA.
* Oxamate <=> Oxalate. Oxamate + H2O <=> Oxalate + Ammonia (R11617, EC 3.5.1.126). Catalysed by oxamate amidohydrolase: M495_03935.
* H. pylori KDO2-lipid IVA <=> Stearoyl-KDO2-lipid IVA. Octadecanoyl-[acyl-carrier protein] + H. pylori KDO2-lipid IVA <=> Stearoyl-KDO2-lipid IVA + Acyl-carrier protein (R12193, EC 2.3.1.-). Catalysed by Kdo2-lipid IVA lauroyltransferase/acyltransferase: M495_09055.
* Acyl-[acyl-carrier protein] <=> Acyl phosphate. Acyl-[acyl-carrier protein] + Orthophosphate <=> Acyl phosphate + Acyl-carrier protein (R12240, EC 2.3.1.274). Catalysed by phosphate acyltransferase: M495_09160.
* (R)-Lipoate <=> Lipoylprotein. ATP + (R)-Lipoate + Glycine cleavage system H <=> Lipoylprotein + AMP + Diphosphate (R12433, EC 6.3.1.20). Catalysed by lipoate---protein ligase: lplA.
* Dihydrolipoate <=> Dihydrolipoyl-AMP. ATP + Dihydrolipoate <=> Dihydrolipoyl-AMP + Diphosphate (R12434). Catalysed by lipoate---protein ligase: lplA.
* Daidzin <=> Daidzein. Daidzin + H2O <=> Daidzein + beta-D-Glucose (R13051, EC 3.2.1.21). Catalysed by beta-glucosidase: M495_06310.
* beta-L-Fucopyranose <=> L-Fucono-1,5-lactone. beta-L-Fucopyranose + NADP+ <=> L-Fucono-1,5-lactone + NADPH + H+ (R13105, EC 1.1.1.435). Catalysed by L-fucose dehydrogenase: M495_02555.
* Acyl-[acyl-carrier protein] + Malonyl-[acyl-carrier protein] <=> 3-Oxoacyl-[acyl-carrier protein] + CO2 + Acyl-carrier protein (R02768, EC 2.3.1.179, 2.3.1.41). Catalysed by 3-oxoacyl-[acyl-carrier-protein] synthase I: M495_03780, M495_17280; 3-oxoacyl-[acyl-carrier-protein] synthase II: M495_03795, M495_08260, M495_09185.

Other genes on the map
* M495_05735: hypothetical protein [K00424; EC 7.1.1.7]
* M495_24610: F0F1 ATP synthase subunit alpha [K02111; EC 7.1.2.2, 7.2.2.1]
* M495_24620: F0F1 ATP synthase subunit beta [K02112; EC 7.1.2.2, 7.2.2.1]
* atpC (M495_24625): F-type H+-transporting ATPase subunit epsilon [K02114]
* nagB (M495_05520): glucosamine-6-phosphate deaminase [K02564; EC 3.5.99.6]
* M495_24220: ADP-heptose:LPS heptosyl transferase [K02841; EC 2.4.99.23]
* M495_24215: ADP-heptose:LPS heptosyl transferase [K02843; EC 2.4.99.24]
* M495_24255: glycosyl transferase family 1 [K02844; EC 2.4.1.-]
* M495_16175: polymerase [K02847; EC 2.4.99.26]
* M495_24230: ligase [K02847; EC 2.4.99.26]
* M495_24250: RfaQ [K02849; EC 2.4.99.25]
* M495_24260: glycosyl transferase [K02849; EC 2.4.99.25]
* M495_01285: trimethylamine N-oxide reductase cytochrome C subunit [K03532]
* M495_16540: cytochrome C [K03532]
* M495_01275: hypothetical protein [K03533]
* M495_03135: cell division protein FtsI [K03587; EC 3.4.16.4]
* M495_11735: cell division protein FtsI [K03587; EC 3.4.16.4]
* mtgA (M495_21855): monofunctional biosynthetic peptidoglycan transglycosylase [K03814; EC 2.4.99.28]
* M495_09295: NADH dehydrogenase [K03885; EC 1.6.5.9]
* M495_18140: FAD-dependent pyridine nucleotide-disulfide oxidoreductase [K03885; EC 1.6.5.9]
* mrcB (M495_20780): bifunctional glycosyl transferase/transpeptidase [K05365; EC 2.4.99.28, 3.4.16.4]
* mrcA (M495_23250): penicillin-binding protein 1a [K05366; EC 2.4.99.28, 3.4.16.4]
* M495_19785: penicillin-binding protein 1C [K05367; EC 2.4.99.28]
* M495_05360: penicillin-binding protein 2 [K05515; EC 3.4.16.4]
* M495_11730: penicillin-binding protein 2 [K05515; EC 3.4.16.4]
* M495_05345: D-alanyl-D-alanine carboxypeptidase [K07258; EC 3.4.16.4]
* M495_07695: D-alanyl-D-alanine carboxypeptidase [K07258; EC 3.4.16.4]
* M495_13150: D-alanyl-D-alanine carboxypeptidase [K07258; EC 3.4.16.4]
* M495_01720: D-alanyl-D-alanine carboxypeptidase [K07259; EC 3.4.16.4, 3.4.21.-]
* M495_02560: hypothetical protein [K29028; EC 5.1.3.29]
* M495_13820: hypothetical protein [K29029; EC 5.3.2.2]

Modules complete in this genome
* Valine/isoleucine biosynthesis, pyruvate => valine / 2-oxobutanoate => isoleucine (M00019)
* Serine biosynthesis, glycerate-3P => serine (M00020)
* Shikimate pathway, phosphoenolpyruvate + erythrose-4P => chorismate (M00022)
* Tryptophan biosynthesis, chorismate => tryptophan (M00023)
* Phenylalanine biosynthesis, chorismate => phenylpyruvate => phenylalanine (M00024)
* Tyrosine biosynthesis, chorismate => HPP => tyrosine (M00025)
* Riboflavin biosynthesis, plants and bacteria, GTP => riboflavin/FMN/FAD (M00125)
* Tetrahydrofolate biosynthesis, GTP => THF (M00126)
* C10-C20 isoprenoid biosynthesis, bacteria (M00364)
* Histidine biosynthesis, PRPP => histidine (M00026)
* Ornithine biosynthesis, glutamate => ornithine (M00028)
* Methionine degradation (M00035)
* Thiamine biosynthesis, prokaryotes, AIR (+ DXP/tyrosine) => TMP/TPP (M00127)
* De novo purine biosynthesis, PRPP + glutamine => IMP (M00048)
* Adenine ribonucleotide biosynthesis, IMP => ADP,ATP (M00049)
* Guanine ribonucleotide biosynthesis, IMP => GDP,GTP (M00050)
* Pyrimidine ribonucleotide biosynthesis, UMP => UDP/UTP,CDP/CTP (M00052)
* Polyamine biosynthesis, arginine => ornithine => putrescine (M00134)
* Deoxyribonucleotide biosynthesis, ADP/GDP/CDP/UDP => dATP/dGTP/dCTP/dUTP (M00053)
* Methionine salvage pathway (M00034)
* beta-Oxidation, acyl-CoA synthesis (M00086)
* Polyamine biosynthesis, arginine => agmatine => putrescine => spermidine (M00133)
* GABA biosynthesis, prokaryotes, putrescine => GABA (M00136)
* KDO2-lipid A biosynthesis, Raetz pathway, LpxL-LpxM type (M00060)
* Glucuronate degradation, glucuronate => pyruvate + glyceraldehyde-3P (M00061)
* CMP-KDO biosynthesis, ribulose-5P => CMP-KDO (M00063)
* ADP-LDmanHep biosynthesis, sedoheptulose-7P => ADP-LDmanHep (M00064)
* Cytochrome bd ubiquinol oxidase (M00153)
* Cysteine biosynthesis, homocysteine + serine => cysteine (M00338)
* Histidine degradation, histidine => N-formiminoglutamate => glutamate (M00045)
* NADH:quinone oxidoreductase, prokaryotes (M00144)
* Succinate dehydrogenase, prokaryotes (M00149)
* Citrate cycle, first carbon oxidation, oxaloacetate => 2-oxoglutarate (M00010)
* Citrate cycle, second carbon oxidation, 2-oxoglutarate => oxaloacetate (M00011)
* Glyoxylate cycle (M00012)
* Glycolysis, core module involving three-carbon compounds (M00002)
* Gluconeogenesis, oxaloacetate => fructose-6P (M00003)
* Pentose phosphate pathway (Pentose phosphate cycle) (M00004)
* PRPP biosynthesis, ribose-5P => PRPP (M00005)
* Pentose phosphate pathway, oxidative phase, glucose-6P => ribulose-5P (M00006)
* Glycolysis (Embden-Meyerhof pathway), glucose => pyruvate (M00001)
* NAD biosynthesis, aspartate => quinolinate => NAD (M00115)
* Menaquinone biosynthesis, chorismate (+ polyprenyl-PP) => menaquinol (M00116)
* Ubiquinone biosynthesis, prokaryotes, chorismate (+ polyprenyl-PP) => ubiquinol (M00117)
* Glutathione biosynthesis, glutamate => glutathione (M00118)
* Pantothenate biosynthesis, valine/L-aspartate => pantothenate (M00119)
* Pentose phosphate pathway, non-oxidative phase, fructose-6P => ribose-5P (M00007)
* Entner-Doudoroff pathway, glucose-6P => glyceraldehyde-3P + pyruvate (M00008)
* Citrate cycle (TCA cycle, Krebs cycle) (M00009)
* Proline biosynthesis, glutamate => proline (M00015)
* Lysine biosynthesis, succinyl-DAP pathway, aspartate => lysine (M00016)
* Methionine biosynthesis, aspartate => homoserine => methionine (M00017)
* Threonine biosynthesis, aspartate => homoserine => threonine (M00018)
* Coenzyme A biosynthesis, pantothenate => CoA (M00120)
* Biotin biosynthesis, pimeloyl-ACP/CoA => biotin (M00123)
* Pyridoxal phosphate biosynthesis, erythrose-4P => pyridoxal-P (M00124)
* C5 isoprenoid biosynthesis, non-mevalonate pathway (M00096)
* Assimilatory sulfate reduction, sulfate => H2S (M00176)
* UDP-Glc biosynthesis, Glc => UDP-Glc (M00549)
* Galactonate degradation, De Ley-Doudoroff pathway, galactonate => glycerate-3P (M00552)
* Betaine biosynthesis, choline => betaine (M00555)
* Glycine cleavage system (M00621)
* Galactose degradation, Leloir pathway, galactose => alpha-D-glucose-1P (M00632)
* Und-P-alpha-L-Ara4N biosynthesis, UDP-Glc => UDP-L-Ara4FN => Und-P-alpha-L-Ara4N (M00761)
* UDP-Gal biosynthesis, Gal => UDP-Gal (M00554)
* Dissimilatory nitrate reduction, nitrate => ammonia (M00530)
* Nicotinate degradation, nicotinate => fumarate (M00622)
* Isoleucine biosynthesis, threonine => 2-oxobutanoate => isoleucine (M00570)
* F-type ATPase, prokaryotes and chloroplasts (M00157)
* Phosphate acetyltransferase-acetate kinase pathway, acetyl-CoA => acetate (M00579)
* Leucine biosynthesis, 2-oxoisovalerate => 2-oxoisocaproate (M00432)
* Fatty acid biosynthesis, elongation (M00083)
* CAM (Crassulacean acid metabolism), dark (M00168)
* Pyruvate oxidation, pyruvate => acetyl-CoA (M00307)
* beta-Oxidation (M00087)
* Phosphatidylethanolamine (PE) biosynthesis, PA => PS => PE (M00093)
* Arginine biosynthesis, ornithine => arginine (M00844)
* Glycogen degradation, glycogen => glucose-6P (M00855)
* Glycogen biosynthesis, glucose-1P => glycogen/starch (M00854)
* Arginine succinyltransferase pathway, arginine => glutamate (M00879)
* Lipoic acid biosynthesis, plants and bacteria, octanoyl-ACP => dihydrolipoyl-E2/H (M00881)
* Molybdenum cofactor biosynthesis, GTP => molybdenum cofactor (M00880)
* Pyrimidine deoxyribonucleotide biosynthesis, UDP => dTTP (M00938)
* Proline degradation, proline => glutamate (M00970)
* Guanine ribonucleotide degradation, GMP => Urate (M00959)
* UDP-GlcNAc biosynthesis, prokaryotes, Fru-6P => UDP-GlcNAc (M00909)
* Adenine ribonucleotide degradation, AMP => Urate (M00958)
* Aerobactin biosynthesis, lysine => aerobactin (M00918)
* Thiamine salvage pathway, HMP/HET => TMP (M00899)
* UDP-MurNAc biosynthesis, Fru-6P => UDP-MurNAc (M00995)
* PreQ1 biosynthesis, GTP => 7-Aminomethyl-7-deazaguanine (M00988)
* UDP-GlcA/GalA biosynthesis, UDP-Glc => UDP-GlcA => UDP-GalA (M00999)
* UDP-ManNAcA biosynthesis, UDP-GlcNAc => UDP-ManNAcA (M01014)
* dTDP-D-Fuc4NAc biosynthesis, Glc-1P => dTDP-D-Fuc4NAc (M01025)
* GDP-Man biosynthesis, Fru-6P => GDP-Man (M01000)
* GDP-6-deoxy-Tal biosynthesis, GDP-Man => GDP-6-deoxy-Tal (M01019)

Related pathways
* Glycolysis / Gluconeogenesis; Citrate cycle (TCA cycle); Pentose phosphate pathway; Pentose and glucuronate interconversions; Fructose and mannose metabolism; Galactose metabolism; Ascorbate and aldarate metabolism; Fatty acid biosynthesis; Fatty acid degradation; Mycolic acid biosynthesis; Ubiquinone and other terpenoid-quinone biosynthesis; Oxidative phosphorylation; Arginine biosynthesis; Purine metabolism; Pyrimidine metabolism; Alanine, aspartate and glutamate metabolism; Glycine, serine and threonine metabolism; Monobactam biosynthesis; Cysteine and methionine metabolism; Valine, leucine and isoleucine degradation; Valine, leucine and isoleucine biosynthesis; Lysine biosynthesis; Lysine degradation; Arginine and proline metabolism; Carbapenem biosynthesis; Histidine metabolism; Tyrosine metabolism; Phenylalanine metabolism; Chlorocyclohexane and chlorobenzene degradation; Benzoate degradation; Fluorobenzoate degradation; Tryptophan metabolism; Phenylalanine, tyrosine and tryptophan biosynthesis; Novobiocin biosynthesis; beta-Alanine metabolism; Taurine and hypotaurine metabolism; Phosphonate and phosphinate metabolism; Selenocompound metabolism; Cyanoamino acid metabolism; D-Amino acid metabolism; Glutathione metabolism; Starch and sucrose metabolism; Other glycan degradation; Amino sugar and nucleotide sugar metabolism; Streptomycin biosynthesis; Polyketide sugar unit biosynthesis; Acarbose and validamycin biosynthesis; Lipopolysaccharide biosynthesis; O-Antigen nucleotide sugar biosynthesis; O-Antigen repeat unit biosynthesis; Exopolysaccharide biosynthesis; Peptidoglycan biosynthesis; Teichoic acid biosynthesis; Glycerolipid metabolism; Inositol phosphate metabolism; Glycerophospholipid metabolism; Ether lipid metabolism; Linoleic acid metabolism; alpha-Linolenic acid metabolism; Sphingolipid metabolism; Pyruvate metabolism; Dioxin degradation; Xylene degradation; Toluene degradation; Chloroalkane and chloroalkene degradation; Naphthalene degradation; Aminobenzoate degradation; Glyoxylate and dicarboxylate metabolism; Nitrotoluene degradation; Propanoate metabolism; Styrene degradation; Butanoate metabolism; C5-Branched dibasic acid metabolism; One carbon pool by folate; Methane metabolism; Carbon fixation by Calvin cycle; Other carbon fixation pathways; Thiamine metabolism; Riboflavin metabolism; Vitamin B6 metabolism; Nicotinate and nicotinamide metabolism; Pantothenate and CoA biosynthesis; Biotin metabolism; Lipoic acid metabolism; Folate biosynthesis; Atrazine degradation; Porphyrin metabolism; Terpenoid backbone biosynthesis; Pinene, camphor and geraniol degradation; Nitrogen metabolism; Sulfur metabolism; Caprolactam degradation; Degradation of flavonoids; Biosynthesis of various other secondary metabolites; Biosynthesis of various plant secondary metabolites; Biosynthesis of unsaturated fatty acids; Biosynthesis of siderophore group nonribosomal peptides
